A KEGG organism pathway
Organism: Chlamydia trachomatis L1/1322/p2 (Prokaryotes > Bacteria > Chlamydiota > Chlamydia)
The steps and any description are KEGG's general ones. This genome's genes are matched to them by orthology.

Genes
  L11322_00267: DNA polymerase III subunit epsilon [K02342; EC 2.7.7.7]
  L11322_00563: DNA polymerase III subunit epsilon [K02342; EC 2.7.7.7]
  L11322_00573: DNA polymerase III subunit alpha [K02337; EC 2.7.7.7]
  L11322_00189: DNA polymerase III subunit delta' [K02343; EC 2.7.7.7]
  L11322_00345: DNA polymerase III subunits gamma and tau [K02343; EC 2.7.7.7]
  L11322_00049: hypothetical protein [K02340; EC 2.7.7.7]
  L11322_00078: DNA polymerase III subunit beta [K02338; EC 2.7.7.7]
  L11322_00523: replicative DNA helicase [K02314; EC 5.6.2.3]
  L11322_p3: putative helicase, DnaB family [K02314; EC 5.6.2.3]
  L11322_00841: DNA primase [K02316; EC 2.7.7.101]
  L11322_00046: single-stranded DNA-binding protein [K03111]
  L11322_00031: ribonuclease HII [K03470; EC 3.1.26.4]
  L11322_00009: ribonuclease HIII [K03471; EC 3.1.26.4]
  L11322_00150: NAD-dependent DNA ligase LigA [K01972; EC 6.5.1.2]

This pathway is DNA replication - Chlamydia trachomatis L1/1322/p2.
KEGG pathway ctrp03030
Class: Genetic Information Processing > Replication and repair
